blankName (bsc-life/mteapy): Fatty acid biosynthesis (unsaturated)
Organism: Homo sapiens
32 reactions and 15 genes.

- H+ + malonyl-CoA + oleoyl-CoA => 3-oxo-11-cis-eicosenoyl-CoA + CO2 + CoA in the cytosol. MAR02305 (EC 2.3.1.199), encoded by ELOVL5 or ELOVL1 or ELOVL4 or ELOVL3 or ELOVL7 or ELOVL6 or ELOVL2. PMID 10970790.
- 3-oxo-11-cis-eicosenoyl-CoA + H+ + NADPH => 3(S)-hydroxy-11-cis-eicosenoyl-CoA + NADP+ in the cytosol. MAR02307 (EC 1.1.1.330), encoded by HSD17B12. PMID 10970790.
- 3(S)-hydroxy-11-cis-eicosenoyl-CoA => H2O + trans,cis-2,11-eicosadienoyl-CoA in the cytosol. MAR02309 (EC 4.2.1.134), encoded by HACD3 or HIGD2A or HACD1 or HACD4 or HACD2. PMID 10970790.
- H+ + NADPH + trans,cis-2,11-eicosadienoyl-CoA => (11Z)-eicosenoyl-CoA + NADP+ in the cytosol. MAR02311 (EC 1.3.1.93), encoded by TECR or TECRL. PMID 10970790.
- (11Z)-eicosenoyl-CoA + H+ + malonyl-CoA => 3-oxo-13cis-docosenoyl-CoA + CO2 + CoA in the cytosol. MAR02315 (EC 2.3.1.199), encoded by ELOVL5 or ELOVL1 or ELOVL4 or ELOVL3 or ELOVL7 or ELOVL6 or ELOVL2. PMID 10970790.
- 3-oxo-13cis-docosenoyl-CoA + H+ + NADPH => 3(S)-hydroxy-13-cis-docosenoyl-CoA + NADP+ in the cytosol. MAR02317 (EC 1.1.1.330), encoded by HSD17B12. PMID 10970790.
- 3(S)-hydroxy-13-cis-docosenoyl-CoA => H2O + trans,cis-2,13-docosadienoyl-CoA in the cytosol. MAR02319 (EC 4.2.1.134), encoded by HACD3 or HIGD2A or HACD1 or HACD4 or HACD2. PMID 10970790.
- H+ + NADPH + trans,cis-2,13-docosadienoyl-CoA => (13Z)-docosenoyl-CoA + NADP+ in the cytosol. MAR02321 (EC 1.3.1.93), encoded by TECR or TECRL. PMID 10970790.
- (13Z)-docosenoyl-CoA + H+ + malonyl-CoA => 3-oxo-cis-15-tetracosaenoyl-CoA + CO2 + CoA in the cytosol. MAR02324 (EC 2.3.1.199), encoded by ELOVL5 or ELOVL1 or ELOVL4 or ELOVL3 or ELOVL7 or ELOVL6 or ELOVL2. PMID 10970790.
- 3-oxo-cis-15-tetracosaenoyl-CoA + H+ + NADPH => 3(S)-hydroxy-cis-15-tetracosaenoyl-CoA + NADP+ in the cytosol. MAR02326 (EC 1.1.1.330), encoded by HSD17B12. PMID 10970790.
- 3(S)-hydroxy-cis-15-tetracosaenoyl-CoA => H2O + trans,cis-2,15-tetracosadienoyl-CoA in the cytosol. MAR02328 (EC 4.2.1.134), encoded by HACD3 or HIGD2A or HACD1 or HACD4 or HACD2. PMID 10970790.
- H+ + NADPH + trans,cis-2,15-tetracosadienoyl-CoA => (15Z)-tetracosenoyl-CoA + NADP+ in the cytosol. MAR02330 (EC 1.3.1.93), encoded by TECR or TECRL. PMID 10970790.
- (15Z)-tetracosenoyl-CoA + H+ + malonyl-CoA => 3-oxo-hexacosenoyl-CoA + CO2 + CoA in the cytosol. MAR02332 (EC 2.3.1.199), encoded by ELOVL5 or ELOVL1 or ELOVL4 or ELOVL3 or ELOVL7 or ELOVL6 or ELOVL2. PMID 10970790.
- 3-oxo-hexacosenoyl-CoA + H+ + NADPH => 3(S)-hydroxy-hexacosenoyl-CoA + NADP+ in the cytosol. MAR02334 (EC 1.1.1.330), encoded by HSD17B12. PMID 10970790.
- 3(S)-hydroxy-hexacosenoyl-CoA => H2O + trans,cis-2,17-hexacosadienoyl-CoA in the cytosol. MAR02336 (EC 4.2.1.134), encoded by HACD3 or HIGD2A or HACD1 or HACD4 or HACD2. PMID 10970790.
- H+ + NADPH + trans,cis-2,17-hexacosadienoyl-CoA => hexacosenoyl-CoA + NADP+ in the cytosol. MAR02338 (EC 1.3.1.93), encoded by TECR or TECRL. PMID 10970790.
- cis-vaccenoyl-CoA + H+ + malonyl-CoA => 3-oxo-13-cis-eicosenoyl-CoA + CO2 + CoA in the cytosol. MAR02342 (EC 2.3.1.199), encoded by ELOVL5 or ELOVL1 or ELOVL4 or ELOVL3 or ELOVL7 or ELOVL6 or ELOVL2. PMID 10970790.
- 3-oxo-13-cis-eicosenoyl-CoA + H+ + NADPH => 3(S)-hydroxy-13-cis-eicosenoyl-CoA + NADP+ in the cytosol. MAR02343 (EC 1.1.1.330), encoded by HSD17B12. PMID 10970790.
- 3(S)-hydroxy-13-cis-eicosenoyl-CoA => H2O + trans,cis-2,13-eicosadienoyl-CoA in the cytosol. MAR02344 (EC 4.2.1.134), encoded by HACD3 or HIGD2A or HACD1 or HACD4 or HACD2. PMID 10970790.
- H+ + NADPH + trans,cis-2,13-eicosadienoyl-CoA => (13Z)-eicosenoyl-CoA + NADP+ in the cytosol. MAR02345 (EC 1.3.1.93), encoded by TECR or TECRL. PMID 10970790.
- (7Z)-octadecenoyl-CoA + H+ + malonyl-CoA => 3-oxo-9-cis-eicosenoyl-CoA + CO2 + CoA in the cytosol. MAR02347 (EC 2.3.1.199), encoded by ELOVL5 or ELOVL1 or ELOVL4 or ELOVL3 or ELOVL7 or ELOVL6 or ELOVL2. PMID 10970790.
- 3-oxo-9-cis-eicosenoyl-CoA + H+ + NADPH => 3(S)-hydroxy-9-cis-eicosenoyl-CoA + NADP+ in the cytosol. MAR02348 (EC 1.1.1.330), encoded by HSD17B12. PMID 10970790.
- 3(S)-hydroxy-9-cis-eicosenoyl-CoA => H2O + trans,cis-2,9-eicosadienoyl-CoA in the cytosol. MAR02349 (EC 4.2.1.134), encoded by HACD3 or HIGD2A or HACD1 or HACD4 or HACD2. PMID 10970790.
- H+ + NADPH + trans,cis-2,9-eicosadienoyl-CoA => 9-eicosenoyl-CoA + NADP+ in the cytosol. MAR02350 (EC 1.3.1.93), encoded by TECR or TECRL. PMID 10970790.
- 9-eicosenoyl-CoA + H+ + malonyl-CoA => 3-oxo-11cis-docosenoyl-CoA + CO2 + CoA in the cytosol. MAR02353 (EC 2.3.1.199), encoded by ELOVL5 or ELOVL1 or ELOVL4 or ELOVL3 or ELOVL7 or ELOVL6 or ELOVL2. PMID 10970790.
- 3-oxo-11cis-docosenoyl-CoA + H+ + NADPH => 3(S)-hydroxy-11-cis-docosenoyl-CoA + NADP+ in the cytosol. MAR02354 (EC 1.1.1.330), encoded by HSD17B12. PMID 10970790.
- 3(S)-hydroxy-11-cis-docosenoyl-CoA => H2O + trans,cis-2,11-docosadienoyl-CoA in the cytosol. MAR02355 (EC 4.2.1.134), encoded by HACD3 or HIGD2A or HACD1 or HACD4 or HACD2. PMID 10970790.
- H+ + NADPH + trans,cis-2,11-docosadienoyl-CoA => (11Z)-docosenoyl-CoA + NADP+ in the cytosol. MAR02356 (EC 1.3.1.93), encoded by TECR or TECRL. PMID 10970790.
- (6Z,9Z)-octadecadienoyl-CoA + H+ + malonyl-CoA => 3-oxo-eicosadienoyl-CoA + CO2 + CoA in the cytosol. MAR02361 (EC 2.3.1.199), encoded by ELOVL5 or ELOVL1 or ELOVL4 or ELOVL3 or ELOVL7 or ELOVL6 or ELOVL2. PMID 10970790.
- 3-oxo-eicosadienoyl-CoA + H+ + NADPH => 3(S)-hydroxy-3-oxo-eicosadienoyl-CoA + NADP+ in the cytosol. MAR02362 (EC 1.1.1.330), encoded by HSD17B12. PMID 10970790.
- 3(S)-hydroxy-3-oxo-eicosadienoyl-CoA => H2O + trans,cis-2,8,11-eicosatrienoyl-CoA in the cytosol. MAR02363 (EC 4.2.1.134), encoded by HACD3 or HIGD2A or HACD1 or HACD4 or HACD2. PMID 10970790.
- H+ + NADPH + trans,cis-2,8,11-eicosatrienoyl-CoA => (8Z,11Z)-eicosadienoyl-CoA + NADP+ in the cytosol. MAR02364 (EC 1.3.1.93), encoded by TECR or TECRL. PMID 10970790.